One subsystem of Bacteroides uniformis ATCC 8492 (cgj-tang/MAMBO_MCMC_run), a genome-scale metabolic model of Bacteroides uniformis ATCC 8492: 15 reactions and 4 genes.
The model file names no subsystems; reactions are grouped by the subsystem or pathway that their identifiers have in BiGG, VMH, KEGG or MetaCyc, so a group may be only a fragment of its pathway.

reaction | equation | compartment | EC | gene rule | PMID
Hydrolysis of L-alanyl-L-aspartate | L-alanyl-L-aspartate + H2O <-> L-alanine + L-aspartate(1-) | cytosol | 3.4.11.23 | 0000000.0.peg.1029 [g80] or 0000000.0.peg.1435 [g81] or (0000000.0.peg.2385 [g82] and 0000000.0.peg.242 [g83]) | -
Hydrolysis of L-alanyl-L-glutamine | L-alanyl-L-glutamine + H2O <-> L-alanine + L-glutamine | cytosol | 3.4.11.23 | 0000000.0.peg.1029 [g80] or 0000000.0.peg.1435 [g81] or (0000000.0.peg.2385 [g82] and 0000000.0.peg.242 [g83]) | -
Hydrolysis of L-alanyl-L-glutamate | L-alanyl-L-glutamate + H2O <-> L-alanine + L-glutamate(1-) | cytosol | 3.4.11.23 | 0000000.0.peg.1029 [g80] or 0000000.0.peg.1435 [g81] or (0000000.0.peg.2385 [g82] and 0000000.0.peg.242 [g83]) | -
Hydrolysis of L-alanylglycine | L-alanylglycine + H2O <-> L-alanine + Glycine | cytosol | 3.4.11.23 | 0000000.0.peg.1029 [g80] or 0000000.0.peg.1435 [g81] or (0000000.0.peg.2385 [g82] and 0000000.0.peg.242 [g83]) | -
Hydrolysis of L-alanyl-L-histidine | L-alanyl-L-histidine + H2O <-> L-alanine + L-histidine | cytosol | 3.4.11.23 | 0000000.0.peg.1029 [g80] or 0000000.0.peg.1435 [g81] or (0000000.0.peg.2385 [g82] and 0000000.0.peg.242 [g83]) | -
Hydrolysis of L-alanyl-L-leucine | L-alanyl-L-leucine + H2O <-> L-alanine + L-leucine | cytosol | 3.4.11.23 | 0000000.0.peg.1029 [g80] or 0000000.0.peg.1435 [g81] or (0000000.0.peg.2385 [g82] and 0000000.0.peg.242 [g83]) | -
Hydrolysis of L-alanyl-L-threonine | L-alanyl-L-threonine + H2O <-> L-alanine + L-threonine | cytosol | 3.4.11.23 | 0000000.0.peg.1029 [g80] or 0000000.0.peg.1435 [g81] or (0000000.0.peg.2385 [g82] and 0000000.0.peg.242 [g83]) | -
Hydrolysis of L-methionyl-L-alanine | H2O + L-methionyl-L-alanine <-> L-alanine + L-methionine | cytosol | 3.4.11.23 | 0000000.0.peg.1029 [g80] or 0000000.0.peg.1435 [g81] or (0000000.0.peg.2385 [g82] and 0000000.0.peg.242 [g83]) | -
Hydrolysis of Glycyl-L-methionine | Glycyl-L-methionine + H2O <-> Glycine + L-methionine | cytosol | 3.4.11.23 | 0000000.0.peg.1029 [g80] or 0000000.0.peg.1435 [g81] or (0000000.0.peg.2385 [g82] and 0000000.0.peg.242 [g83]) | -
Hydrolysis of Glycyl-L-asparagine | Glycyl-L-asparagine + H2O <-> L-asparagine + Glycine | cytosol | 3.4.11.23 | 0000000.0.peg.1029 [g80] or 0000000.0.peg.1435 [g81] or (0000000.0.peg.2385 [g82] and 0000000.0.peg.242 [g83]) | -
Hydrolysis of Glycyl-L-aspartate | Glycyl-L-aspartate + H2O <-> L-aspartate(1-) + Glycine | cytosol | 3.4.11.23 | 0000000.0.peg.1029 [g80] or 0000000.0.peg.1435 [g81] or (0000000.0.peg.2385 [g82] and 0000000.0.peg.242 [g83]) | -
Hydrolysis of Glycyl-L-glutamine | Glycyl-L-glutamine + H2O <-> L-glutamine + Glycine | cytosol | 3.4.11.23 | 0000000.0.peg.1029 [g80] or 0000000.0.peg.1435 [g81] or (0000000.0.peg.2385 [g82] and 0000000.0.peg.242 [g83]) | -
Hydrolysis of Glycyl-L-glutamate | Glycyl-L-glutamate + H2O <-> L-glutamate(1-) + Glycine | cytosol | 3.4.11.23 | 0000000.0.peg.1029 [g80] or 0000000.0.peg.1435 [g81] or (0000000.0.peg.2385 [g82] and 0000000.0.peg.242 [g83]) | -
Hydrolysis of Glycyl-L-tyrosine | Glycyl-L-tyrosine + H2O <-> Glycine + L-tyrosine | cytosol | 3.4.11.23 | 0000000.0.peg.1029 [g80] or 0000000.0.peg.1435 [g81] or (0000000.0.peg.2385 [g82] and 0000000.0.peg.242 [g83]) | -
Gly-Cys aminopeptidase | Gly-Cys + H2O -> L-cysteine + Glycine | cytosol | - | 0000000.0.peg.1029 [g80] or 0000000.0.peg.1435 [g81] or (0000000.0.peg.2385 [g82] and 0000000.0.peg.242 [g83]) | -

Subsystem: Peptide metabolism